output_pathwaytools_IAI1 (PaulineGHG/aucomana): Reactions with no subsystem (part 3 of 3)
Organism: an organism or community that the file does not name
590 reactions and 533 genes.

403. formamidopyrimidine/5-formyluracil/ 5-hydroxymethyluracil DNA glycosylase (RXN-21266)
   a purine base lesion in DNA + H2O → a [DNA]-nucleotide-3'-phosphate + a 5'-phospho-[DNA] + 4-oxo-2-pentenal + a modified nucleobase  (cytosol)
   Genes: ECIAI1_3805

404. endonuclease V (RXN-21350)
   a deoxyinosine in DNA + H2O → a deoxyinosine-[DNA]-3'-hydroxyl + a 5'-phospho-[DNA] + H+  (cytosol)
   Genes: ECIAI1_4213

405. beta N-acetyl-glucosaminidase (RXN-21432)
   N-acetyl-β-D-glucosaminyl-(1 → 4)-N-acetyl-β-D-muramate + H2O → N-acetyl-β-D-glucosamine + N-acetyl-D-muramate  (cytosol)
   Genes: ECIAI1_1144

406. hydroxymethylbilane synthase (RXN-21526)
   a holo-[hydroxymethylbilane synthase] + porphobilinogen → a holo [hydroxymethylbilane synthase] ES intermediate + ammonium  (cytosol)
   Genes: ECIAI1_3991

407. hydroxymethylbilane synthase (RXN-21527)
   a holo [hydroxymethylbilane synthase] ES intermediate + porphobilinogen → a [hydroxymethylbilane synthase] ES2 intermediate + ammonium  (cytosol)
   Genes: ECIAI1_3991

408. RXN-22285
   hydrogen selenide ⇌ selenide + 2 H+  (cytosol)

409. RXN-22287
   hydrosulfide ⇌ S2- + H+  (cytosol)

410. RXN-22388
   dihydrogen phosphate ⇌ phosphate + H+  (cytosol)

411. monooxygenase of the alternative pyrimidine degradation pathway (RXN-22443)
   FMNH2 + dioxygen → FMN-N5-peroxide + 2 H+  (cytosol)
   Genes: ECIAI1_1057

412. monooxygenase of the alternative pyrimidine degradation pathway (RXN-20707)
   uracil + FMN-N5-peroxide → (Z)-3-ureidoacrylate + FMN-N5-oxide  (cytosol)
   Genes: ECIAI1_1057

413. ornithine N-succinyltransferase (RXN-7561)
   L-ornithine + succinyl-CoA → N2-succinyl-L-ornithine + CoA + H+  (cytosol)
   Genes: ECIAI1_1808

414. putative hydroxyacylglutathione hydrolase (RXN-7919)
   S-(2-hydroxyacyl)glutathione + H2O → glutathione + a 2-hydroxy carboxylate + H+  (cytosol)
   Genes: ECIAI1_0220

415. bifunctional histidinal dehydrogenase and histidinol dehydrogenase (RXN-8001)
   histidinol + 2 NAD+ + H2O → L-histidine + 2 NADH + 3 H+  (cytosol)
   Genes: ECIAI1_2090

416. heme d biosynthesis (RXN-8073)
   heme b + hydrogen peroxide → heme d  (cytosol)
   Genes: ECIAI1_1792

417. 4-hydroxyphenylacetate 3-monooxygenase small component, Flavin:NADH reductase (RXN-8506)
   FAD + NADH + 2 H+ → FADH2 + NAD+  (cytosol)
   Genes: ECIAI1_4566

418. putative tartrate dehydrogenase (RXN-8643)
   meso-tartrate + NAD+ ⇌ H+ + 2-hydroxy-3-oxosuccinate + NADH  (cytosol)
   Genes: ECIAI1_1869

419. putative tartrate dehydrogenase (TARTRATE-DEHYDROGENASE-RXN)
   NAD+ + L-tartrate ⇌ H+ + NADH + 2-hydroxy-3-oxosuccinate  (cytosol)
   Genes: ECIAI1_1869

420. methionine sulfoxide reductase A (RXN-8668)
   a protein-L-methionine-(S)-S-oxide + a reduced thioredoxin → a [protein]-L-methionine + an oxidized thioredoxin + H2O  (cytosol)
   Genes: (ECIAI1_4452) or (ECIAI1_1842)

421. 4-alpha-glucanotransferase (amylomaltase) (RXN-9023)
   an α-limit dextrin ⇌ a α-limit dextrin with short branches  (cytosol)
   Genes: ECIAI1_3560

422. tyramine oxidase, copper-requiring (RXN-9597)
   a primary amine + H2O + dioxygen → an aldehyde + ammonium + hydrogen peroxide  (cytosol)
   Genes: ECIAI1_1386

423. rxn02746 (RXN-9922)
   3-hydroxy-cis,cis-muconate ⇌ 2-maleylacetate  (cytosol)

424. Sucrose-6-phosphate hydrolase (beta-fructofuranosidase) (Sucrase) (Invertase) (RXN-9985)
   a β-D-fructofuranoside + H2O → β-D-fructofuranose + a glycoside  (cytosol)
   Genes: ECIAI1_2428

425. fused regulatory ATPase variant A; conserved hypothetical protein (RXN0-1061)
   an unfolded protein + ATP + H2O → a protein + ADP + phosphate + H+  (cytosol)
   Genes: ECIAI1_3930

426. carboxy-terminal protease for penicillin-binding protein 3 (3.4.21.102-RXN)
   a protein + H2O → 2 a peptide + 2 H+  (cytosol)
   Genes: ECIAI1_1901

427. multifunctional acyl-CoA thioesterase I and protease I and lysophospholipase L1 (3.4.21.50-RXN)
   a protein + H2O → 2 a peptide + 2 H+  (cytosol)
   Genes: ECIAI1_0497

428. DNA-binding ATP-dependent protease La (3.4.21.53-RXN)
   a protein + H2O → 2 a peptide + 2 H+  (cytosol)
   Genes: ECIAI1_0443

429. proteolytic subunit of ClpA-ClpP and ClpX-ClpP ATP-dependent serine proteases (3.4.21.92-RXN)
   a protein + ATP + 2 H2O → 2 a peptide + ADP + phosphate + 3 H+  (cytosol)
   Genes: ECIAI1_0441

430. protease III (3.4.24.55-RXN)
   a protein + H2O → 2 a peptide + 2 H+  (cytosol)
   Genes: ECIAI1_2929

431. serine endoprotease, periplasmic (RXN0-3182)
   a protein + H2O → 2 a peptide + 2 H+  (cytosol)
   Genes: (ECIAI1_0160) or (ECIAI1_3376) or (ECIAI1_3377)

432. molecular chaperone and ATPase component of HslUV protease (RXN0-5103)
   H2O + a protein → 2 a peptide + 2 H+  (cytosol)
   Genes: ECIAI1_4136

433. tRNA-specific adenosine deaminase (RXN0-1081)
   H+ + an adenosine34 in [tRNAArg2] + H2O → an inosine34 in [tRNAArg2] + ammonium  (cytosol)
   Genes: ECIAI1_2614

434. lipoyl-protein ligase (RXN0-1138)
   [glycine cleavage system lipoyl-carrier protein]-L-lysine + a lipoyl-[acp] → a [glycine-cleavage complex H protein] N6-[(R)-lipoyl]-L-lysine + a soluble [acyl-carrier protein] + H+  (cytosol)
   Genes: ECIAI1_0613

435. lipoate--GcvH protein ligase (RXN0-1141)
   [glycine cleavage system lipoyl-carrier protein]-L-lysine + ATP + (R)-lipoate → AMP + diphosphate + a [glycine-cleavage complex H protein] N6-[(R)-lipoyl]-L-lysine + H+  (cytosol)
   Genes: ECIAI1_4609

436. N5-glutamine methyltransferase (RXN0-1241)
   S-adenosyl-L-methionine + a [ribosomal protein L3]-L-glutamine → a [ribosomal protein L3]-N5-methyl-L-glutamine + S-adenosyl-L-homocysteine + H+  (cytosol)
   Genes: ECIAI1_2407

437. dihydrouridine synthase (RXN0-1281)
   a uridine in tRNA + NADPH + H+ → a 5,6-dihydrouridine in tRNA + NADP+  (cytosol)
   Genes: (ECIAI1_2217) or (ECIAI1_3403) or (ECIAI1_4280)

438. ADP-ribose pyrophosphatase (RXN0-1441)
   ADP-D-ribose + H2O → AMP + D-ribofuranose 5-phosphate + 2 H+  (cytosol)
   Genes: (ECIAI1_3182) or (ECIAI1_3536)

439. dITP/XTP pyrophosphatase (RXN0-1602)
   dITP + H2O → H+ + dIMP + diphosphate  (cytosol)
   Genes: ECIAI1_3087

440. dITP/XTP pyrophosphatase (RXN0-1603)
   XTP + H2O → H+ + XMP + diphosphate  (cytosol)
   Genes: ECIAI1_3087

441. GMP synthetase (glutamine aminotransferase) (GMP-SYN-NH3-RXN)
   XMP + ammonium + ATP → GMP + AMP + diphosphate + 2 H+  (cytosol)
   Genes: ECIAI1_2559

442. GMP reductase (GMP-REDUCT-RXN)
   GMP + NADPH + 2 H+ → NADP+ + IMP + ammonium  (cytosol)
   Genes: ECIAI1_0102

443. enterobactin hydrolase (RXN0-1661)
   enterobactin + 3 H2O → 3 H+ + 3 N-(2,3-dihydroxybenzoyl)-L-serine  (cytosol)
   Genes: ECIAI1_0568

444. trans-aconitate methyltransferase (RXN0-2441)
   S-adenosyl-L-methionine + trans-aconitate → (E)-3-(methoxycarbonyl)pent-2-enedioate + S-adenosyl-L-homocysteine  (cytosol)
   Genes: ECIAI1_1531

445. uracil-DNA-glycosylase (RXN0-2584)
   a uracil in DNA + H2O → an apyrimidinic site in DNA + uracil  (cytosol)
   Genes: ECIAI1_2697

446. exonuclease V (RecBCD complex) (RXN0-2605)
   a double stranded DNA + H2O → a 5'-phosphooligonucleotide  (cytosol)
   Genes: (ECIAI1_2928) or (ECIAI1_2930) or (ECIAI1_2927)

447. adenine DNA glycosylase (RXN0-2661)
   DNA with adenine:7,8-dihydro-8-oxoguanine mismatch + H2O → an apurinic site within DNA + adenine  (cytosol)
   Genes: ECIAI1_3094

448. RXN-15139
   adenine + 2 hydroxyl radical → isoguanine + H2O  (cytosol)

449. cysteine sulfinate desulfinase (RXN0-279)
   3-sulfino-L-alanine + H2O → H+ + L-alanine + sulfite  (cytosol)
   Genes: ECIAI1_2920

450. N-methyltryptophan oxidase, FAD-binding (RXN0-301)
   dioxygen + H2O + N-methyl-L-tryptophan → hydrogen peroxide + formaldehyde + L-tryptophan  (cytosol)
   Genes: ECIAI1_1094

451. HCP oxidoreductase, NADH-dependent (RXN0-307)
   an oxidized hybrid-cluster protein + NADH → a reduced hybrid-cluster protein + NAD+  (cytosol)
   Genes: ECIAI1_0912

452. isoaspartyl dipeptidase (RXN0-3241)
   β-aspartyl dipeptide + H2O → L-aspartate + a proteinogenic amino acid  (cytosol)
   Genes: ECIAI1_4545

453. murein peptide amidase A (RXN0-3461)
   peptidoglycan D-alanyl-DAP crosslink + H2O → peptidoglycan tetrapeptide, glycan chain 1 + peptidoglycan tetrapeptide, glycan chain 2  (cytosol)
   Genes: (ECIAI1_2405) or (ECIAI1_1351)

454. thiamin pyrimidine pyrophosphate hydrolase (RXN0-3543)
   4-amino-2-methyl-5-(diphosphooxymethyl)pyrimidine + H2O → H+ + 4-amino-2-methyl-5-(phosphooxymethyl)pyrimidine + phosphate  (cytosol)
   Genes: ECIAI1_0450

455. purine nucleoside phosphoramidase (RXN0-4121)
   GMP-N-ε-(N-α-acetyl lysine methyl ester) 5'-phosphoramidate + H2O → GMP + N-α-acetyl lysine methyl ester  (cytosol)
   Genes: ECIAI1_1140

456. ATP-dependent helicase (RXN0-4261)
   ATP + H2O + a supercoiled duplex DNA → ADP + phosphate + 2 a single stranded DNA  (cytosol)
   Genes: (ECIAI1_1408) or (ECIAI1_4004) or (ECIAI1_1877) or (ECIAI1_1705) or (ECIAI1_4283)

457. NADH pyrophosphatase (RXN0-4401)
   NADH + H2O → AMP + reduced β-nicotinamide D-ribonucleotide + 2 H+  (cytosol)
   Genes: ECIAI1_4211

458. DNA exonuclease X (RXN0-5039)
   a double stranded DNA + H2O → a single stranded DNA + a 5'-phosphomononucleotide  (cytosol)
   Genes: ECIAI1_1916

459. 2'-5' RNA ligase (RXN0-5062)
   a 5'-half-tRNA molecule with a 2',3'-cyclic phosphate end + a 3'-half-tRNA molecule with a 5'-OH end ⇌ a ligated tRNA with a 2'-5' linkage  (cytosol)
   Genes: ECIAI1_0145

460. phenylacetate pathway hotdog-fold thioesterase (RXN0-5065)
   3,4-dihydroxyphenylacetyl-CoA + H2O → (3,4-dihydroxyphenyl)acetate + CoA + H+  (cytosol)
   Genes: ECIAI1_1396

461. N-ethylmaleimide reductase, FMN-linked (RXN0-5101)
   N-ethylmaleimide + NADPH + H+ → N-ethylsuccinimide + NADP+  (cytosol)
   Genes: ECIAI1_1702

462. transposase (RXN0-5131)
   an insertion sequence element IS30 ⇌ an insertion sequence IS30 with integrated transposon  (cytosol)
   Genes: (ECIAI1_4439) or (ECIAI1_4438) or (ECIAI1_0258) or (ECIAI1_0543) or (ECIAI1_2381) or (ECIAI1_0130) or (ECIAI1_1429) or (ECIAI1_3554) or (ECIAI1_0250) or (ECIAI1_1862)

463. 3-methyl-adenine DNA glycosylase I, constitutive (RXN0-5189)
   an N3-methyladenine in DNA + H2O → an apurinic site within DNA + 3-methyladenine  (cytosol)
   Genes: ECIAI1_3714

464. membrane-bound lytic murein transglycosylase B (RXN0-5190)
   a peptidoglycan dimer (generic) → a lipid II + GlcNAc-1,6-anhydro-MurNAc-pentapeptide  (cytosol)
   Genes: (ECIAI1_3096) or (ECIAI1_2793) or (ECIAI1_0219)

465. biosynthetic peptidoglycan transglycosylase (RXN-14712)
   a peptidoglycan + a lipid II → a peptidoglycan + di-trans,octa-cis-undecaprenyl diphosphate  (cytosol)
   Genes: (ECIAI1_0147) or (ECIAI1_3356)

466. muramidase (3.2.1.17-RXN)
   a peptidoglycan + H2O → a N-acetylmuramoyl-pentapeptide-diphosphoundecaprenol + N-Acetyl-D-glucosamine  (cytosol)
   Genes: (ECIAI1_1117) or (ECIAI1_2650)

467. N-acetylmuramoyl-l-alanine amidase II (3.4.24.32-RXN)
   a peptidoglycan + H2O → ditrans,octacis-undecaprenyldiphospho-N-acetyl-(N-acetylglucosaminyl)muramate + a peptidoglycan pentapeptide  (cytosol)
   Genes: (ECIAI1_0107) or (ECIAI1_4402) or (ECIAI1_2925) or (ECIAI1_2492)

468. aminopeptidase B (RXN0-5204)
   a PepB aminopeptidase substrate + H2O → a proteinogenic amino acid + a peptide  (cytosol)
   Genes: ECIAI1_2575

469. zinc, cobalt and lead efflux system (RXN0-5205)
   Zn2+ [cytosol] + ATP [cytosol] + H2O [cytosol] → Zn2+ [extracellular] + ADP [cytosol] + phosphate [cytosol] + H+ [cytosol]
   Genes: ECIAI1_3616

470. serine hydroxymethyltransferase (RXN0-5234)
   DL-allothreonine → acetaldehyde + glycine  (cytosol)
   Genes: ECIAI1_2604

471. cryptic phospho-beta-glucosidase B (RXN0-5295)
   arbutin 6-phosphate + H2O → β-D-glucose 6-phosphate + hydroquinone  (cytosol)
   Genes: ECIAI1_3901

472. cryptic phospho-beta-glucosidase B (RXN0-5297)
   salicin 6-phosphate + H2O → β-D-glucose 6-phosphate + salicyl alcohol  (cytosol)
   Genes: ECIAI1_3901

473. putative diguanylate cyclase (RXN0-5359)
   2 GTP → cyclic di-3',5'-guanylate + 2 diphosphate  (cytosol)
   Genes: (ECIAI1_1500) or (ECIAI1_0384) or (ECIAI1_0873) or (ECIAI1_1859) or (ECIAI1_2725) or (ECIAI1_1849) or (ECIAI1_2036) or (ECIAI1_1850) or (ECIAI1_2459) or (ECIAI1_3680)

474. modulator of Rnase II stability (RXN0-4181)
   cyclic di-3',5'-guanylate + H2O → H+ + 5'-phosphoguanylyl(3'→5')guanosine  (cytosol)
   Genes: (ECIAI1_0313) or (ECIAI1_1884) or (ECIAI1_1310) or (ECIAI1_1499)

475. NADH-azoreductase, FMN-dependent (RXN0-5375)
   2 H+ + methyl red + 2 NADH → anthranilate + N,N-dimethyl-1,4-phenylenediamine + 2 NAD+  (cytosol)
   Genes: ECIAI1_1407

476. methylase for 50S ribosomal subunit protein L11 (RXN0-5419)
   S-adenosyl-L-methionine + a non-methylated ribosomal protein L11 → a methylated ribosomal protein L11 + S-adenosyl-L-homocysteine  (cytosol)
   Genes: ECIAI1_3402

477. toxin of the YafQ-DinJ toxin-antitoxin system (RXN0-5509)
   an mRNA + H2O → 2 an mRNA fragment  (cytosol)
   Genes: ECIAI1_0265

478. nucleotide hydrolase (RXN0-5510)
   a 5' triphospho-[mRNA] + H2O → a 5'-phospho-[mRNA] + diphosphate + H+  (cytosol)
   Genes: ECIAI1_2938

479. biotin sulfoxide reductase (RXN0-6277)
   d-biotin d-sulfoxide + a reduced thioredoxin → biotin + an oxidized thioredoxin + H2O  (cytosol)
   Genes: ECIAI1_3716

480. thiosulfate:cyanide sulfurtransferase (rhodanese) (RXN0-6359)
   a sulfurated + hydrogen cyanide → an unsulfurated + thiocyanate + H+  (cytosol)
   Genes: (ECIAI1_1333) or (ECIAI1_3568)

481. RXN-18232
   thiocyanate ⇌ isothiocyanate  (cytosol)

482. fused aldehyde dehydrogenase; enoyl-CoA hydratase (RXN0-6511)
   2-oxepin-2(3H)-ylideneacetyl-CoA + NADP+ + 2 H2O → 3-oxo-5,6-didehydrosuberyl-CoA + NADPH + 2 H+  (cytosol)
   Genes: ECIAI1_1387

483. 16S RNA m2G1207 methylase (RXN0-6515)
   S-adenosyl-L-methionine + a guanine966 in 16S rRNA → S-adenosyl-L-homocysteine + an N2-methylguanine966 in 16S rRNA + H+  (cytosol)
   Genes: ECIAI1_4593

484. ribonuclease G (RXN0-6523)
   RNase G degradation substrate mRNA + H2O → 2 an mRNA fragment  (cytosol)
   Genes: ECIAI1_3388

485. ribonuclease II (RXN0-6524)
   RNase II poly-A substrate mRNA + H2O → RNase II substrate with no poly-A tail + AMP  (cytosol)
   Genes: ECIAI1_1311

486. binuclear zinc phosphodiesterase (RXN0-6525)
   mutated tRNA + H2O → a nucleoside 5'-monophosphate  (cytosol)
   Genes: (ECIAI1_2346) or (ECIAI1_1311)

487. putative AdoMet-dependent methyltransferase (RXN0-6576)
   S-adenosyl-L-methionine + tellurite → methanetelluronate + S-adenosyl-L-homocysteine  (cytosol)
   Genes: ECIAI1_1425

488. NADH-azoreductase, FMN-dependent (RXN0-6722)
   2 a quinone + NADH + H+ → NAD+ + 2 a semiquinone  (cytosol)
   Genes: ECIAI1_1407

489. outer membrane phospholipase A (RXN0-6952)
   an L-1-phosphatidylethanolamine + H2O → a 2-acyl-1-lyso-phosphatidylethanolamine + a fatty acid + H+  (cytosol)
   Genes: ECIAI1_4014

490. alkanesulfonate monooxygenase, FMNH(2)-dependent (RXN0-6973)
   1-butanesulfonate + dioxygen + FMNH2 → FMN + 2 H+ + 1-butanal + sulfite + H2O  (cytosol)
   Genes: ECIAI1_0976

491. RXN-9562
   norfuraneol + 1-butanal → (2E)-2-butylidene-4-hydroxy-5-methyl-3(2H)-furanone + H2O  (cytosol)

492. putative 6-phospho-beta-glucosidase (RXN0-6994)
   methyl β-D-glucoside 6-phosphate + H2O → β-D-glucose 6-phosphate + methanol  (cytosol)
   Genes: (ECIAI1_3020) or (ECIAI1_2808) or (ECIAI1_1794) or (ECIAI1_1546) or (ECIAI1_3901)

493. UDP-N-acetylmuramate:L-alanyl-gamma-D-glutamyl- meso-diaminopimelate ligase (RXN0-7022)
   UDP-N-acetyl-α-D-muramate + L-alanyl-γ-D-glutamyl-meso-2,6-diaminopimeloyl-D-alanine + ATP → UDP-N-acetylmuramoyl-L-alanyl-γ-D-glutamyl-meso-2,6-diaminopimeloyl-D-alanine + ADP + phosphate + H+  (cytosol)
   Genes: ECIAI1_4465

494. L,D-carboxypeptidase A (RXN0-2061)
   UDP-N-acetylmuramoyl-L-alanyl-γ-D-glutamyl-meso-2,6-diaminopimeloyl-D-alanine + H2O → D-alanine + UDP-N-acetyl-α-D-muramoyl-L-alanyl-γ-D-glutamyl-meso-2,6-diaminopimelate  (cytosol)
   Genes: ECIAI1_1210

495. phenylacetate pathway hotdog-fold thioesterase (RXN0-7104)
   phenylacetyl-CoA + H2O → phenylacetate + CoA + H+  (cytosol)
   Genes: ECIAI1_1396

496. acetylase for 30S ribosomal subunit protein S18 (RXN0-7160)
   a [protein]-L-lysine + acetyl-CoA → a [protein]-N6-acetyl-L-lysine + CoA + H+  (cytosol)
   Genes: (ECIAI1_4595) or (ECIAI1_4323)

497. isoprenoid biosynthesis protein with amidotransferase-like domain (RXN0-7173)
   glyoxal + H2O → glycolate + H+  (cytosol)
   Genes: ECIAI1_3357

498. nucleotide hydrolase (RXN0-7283)
   a 5' diphospho-[mRNA] + H2O → a 5'-phospho-[mRNA] + phosphate + H+  (cytosol)
   Genes: ECIAI1_2938

499. pyrimidine (deoxy)nucleoside triphosphate pyrophosphohydrolase (RXN0-7291)
   ppGpp + 2 H2O → pGp + 2 phosphate + 2 H+  (cytosol)
   Genes: ECIAI1_1820

500. nitroreductase A, NADPH-dependent, FMN-dependent (RXN0-7385)
   a quinone + NADPH + H+ → a quinol + NADP+  (cytosol)
   Genes: (ECIAI1_0890) or (ECIAI1_3176)

501. putative amino acid racemase (RXN1G01-46)
   L-glutamine ⇌ D-glutamine  (cytosol)
   Genes: ECIAI1_3519

502. cyclopropane fatty acyl phospholipid synthase (unsaturated-phospholipid methyltransferase) (RXN1G01-65)
   S-adenosyl-L-methionine + a [phospholipid]-palmitoleate → a [phospholipid]-8-(2-hexylcyclopropyl)octanoate + S-adenosyl-L-homocysteine + H+  (cytosol)
   Genes: ECIAI1_1713

503. dethiobiotin synthetase (RXN1ZN3-9)
   (7R,8S)-diaminononanoate + CO2 → (7R,8S)-8-amino-7-(carboxyamino)nonanoate + 2 H+  (cytosol)
   Genes: ECIAI1_0813

504. copper transporter (TRANS-RXN-178)
   Cu2+ [cytosol] + ATP [cytosol] + H2O [cytosol] → Cu2+ [extracellular] + ADP [cytosol] + phosphate [cytosol] + H+ [cytosol]
   Genes: ECIAI1_0487

505. potassium translocating ATPase (TRANS-RXN-2)
   ATP [cytosol] + H2O [cytosol] + K+ [extracellular] → ADP [cytosol] + phosphate [cytosol] + H+ [cytosol] + K+ [cytosol]
   Genes: (ECIAI1_0673) or (ECIAI1_0674) or (ECIAI1_0672)

506. vitamin B12 transporter subunit : ATP-binding component of ABC superfamily (TRANS-RXN-296)
   cob(I)inamide [extracellular] + ATP [cytosol] + H2O [cytosol] → cob(I)inamide [cytosol] + ADP [cytosol] + phosphate [cytosol] + H+ [cytosol]
   Genes: ECIAI1_1765

507. ribose ABC transporter (TRANS-RXN-332)
   D-ribose [extracellular] + ATP [cytosol] + H2O [cytosol] → D-ribose [cytosol] + ADP [cytosol] + phosphate [cytosol] + H+ [cytosol]
   Genes: ECIAI1_0324

508. D-galactofuranose ABC transporter (TRANS-RXN-333)
   D-galactofuranose [extracellular] + ATP [cytosol] + H2O [cytosol] → D-galactofuranose [cytosol] + ADP [cytosol] + phosphate [cytosol] + H+ [cytosol]
   Genes: ECIAI1_0324

509. D-galactose ABC transporter (TRANS-RXN-334)
   D-galactose [extracellular] + ATP [cytosol] + H2O [cytosol] → D-galactose [cytosol] + ADP [cytosol] + phosphate [cytosol] + H+ [cytosol]
   Genes: ECIAI1_0324

510. G protein coupled Fe2+ transport (TRANS-RXN-424)
   Fe2+ [extracellular] + GTP [cytosol] + H2O [cytosol] → Fe2+ [cytosol] + GDP [cytosol] + phosphate [cytosol] + H+ [cytosol]
   Genes: ECIAI1_3551

511. Putative ATP-binding component of ABC sugar transport system (TRANS-RXN0-491)
   α-D-galactofuranose [extracellular] + ATP [cytosol] + H2O [cytosol] → α-D-galactofuranose [cytosol] + phosphate [cytosol] + ADP [cytosol] + H+ [cytosol]
   Genes: ECIAI1_0324

512. Putative ATP-binding component of ABC sugar transport system (TRANS-RXN0-492)
   β-D-galactofuranose [extracellular] + ATP [cytosol] + H2O [cytosol] → β-D-galactofuranose [cytosol] + ADP [cytosol] + phosphate [cytosol] + H+ [cytosol]
   Genes: ECIAI1_0324

513. tRNA (m7G46) methyltransferase, SAM-dependent (TRNA-GUANINE-N7--METHYLTRANSFERASE-RXN)
   S-adenosyl-L-methionine + a guanine46 in tRNA → an N7-methylguanine46 in tRNA + S-adenosyl-L-homocysteine  (cytosol)
   Genes: ECIAI1_3093

514. pseudouridylate synthase I (TRNA-PSEUDOURIDINE-SYNTHASE-I-RXN)
   a uridine38-40 in tRNA → a pseudouridine38-40 in tRNA  (cytosol)
   Genes: (ECIAI1_2900) or (ECIAI1_2395) or (ECIAI1_3316)

515. putative C32 tRNA thiolase (TRNA-S-TRANSFERASE-RXN)
   an [L-cysteine desulfurase]-S-sulfanyl-L-cysteine + a cytosine32 in tRNA + ATP + 2 a reduced ferredoxin [iron-sulfur] cluster + H+ → an [L-cysteine desulfurase]-L-cysteine + a 2-thiocytosine32 in tRNA + AMP + diphosphate + 2 an oxidized ferredoxin [iron-sulfur] cluster  (cytosol)
   Genes: ECIAI1_1374

516. tRNA (uracil-5-)-methyltransferase (TRNA-URACIL-5--METHYLTRANSFERASE-RXN)
   S-adenosyl-L-methionine + a uracil54 in tRNA → a 5-methyluracil54 in tRNA + S-adenosyl-L-homocysteine + H+  (cytosol)
   Genes: ECIAI1_4175

517. acetylase for 30S ribosomal subunit protein S18 (TUBULIN-N-ACETYLTRANSFERASE-RXN)
   acetyl-CoA + an [α-tubuline]-L-lysine ⇌ an [α-tubulin]-N6-acetyl-L-lysine + CoA + H+  (cytosol)
   Genes: (ECIAI1_4595) or (ECIAI1_4323)

518. bifunctional UDP-sugar hydrolase and 5'-nucleotidase (UDPSUGARHYDRO-RXN)
   a UDP-sugar + H2O → UMP + an α-D-aldose 1-phosphate + 2 H+  (cytosol)
   Genes: ECIAI1_0483

519. GTP:uridine 5'-phosphotransferase (URKI-RXN)
   uridine + GTP → H+ + UMP + GDP  (cytosol)
   Genes: ECIAI1_2142

520. 4-hydroxyphenylacetate 3-monooxygenase large component (VINYLACETYL-COA-DELTA-ISOMERASE-RXN)
   vinylacetyl-CoA → crotonyl-CoA  (cytosol)
   Genes: ECIAI1_4567

521. putative oxidoreductase with FAD/NAD(P)-binding domain (1.5.5.1-RXN-YEAST)
   a reduced electron-transfer flavoprotein + ubiquinone-6 → an oxidized electron-transfer flavoprotein + ubiquinol-6 + H+  (cytosol)
   Genes: ECIAI1_0045

522. acyl coenzyme A dehydrogenase (RXN1G01-39)
   8-phenyloctanoyl-CoA + an oxidized electron-transfer flavoprotein + H+ → (2E)-phenyloct-2-enoyl-CoA + a reduced electron-transfer flavoprotein  (cytosol)
   Genes: ECIAI1_0261

523. putative oxidoreductase with FAD/NAD(P)-binding domain (RXN66-550)
   a ubiquinone + a reduced electron-transfer flavoprotein → an ubiquinol + an oxidized electron-transfer flavoprotein + H+  (cytosol)
   Genes: ECIAI1_0045

524. cytochrome o ubiquinol oxidase (RXN-21817)
   2 an ubiquinol [cytosol] + dioxygen [cytosol] + 8 H+ [cytosol] → 2 a ubiquinone [cytosol] + 8 H+ [extracellular] + 2 H2O [cytosol]
   Genes: (ECIAI1_0432) or (ECIAI1_0433) or (ECIAI1_0434) or (ECIAI1_0435)

525. putative cytochrome b561 (RXN-20148)
   2 superoxide [extracellular] + a ubiquinone [cytosol] + 2 H+ [cytosol] → 2 dioxygen [extracellular] + an ubiquinol [cytosol]
   Genes: (ECIAI1_1412) or (ECIAI1_1092)

526. fused thiol:disulfide interchange protein: activator of DsbC; conserved hypothetical protein (1.6.4.4-RXN)
   a protein with a disulfide bond + NAD(P)H + H+ → a protein with reduced L-cysteine residues + NAD(P)+  (cytosol)
   Genes: (ECIAI1_2700) or (ECIAI1_4369)

527. putative mannonate dehydrogenase (MANNURONATE-REDUCTASE-RXN)
   NAD(P)+ + D-mannonate ⇌ D-mannuronate + NAD(P)H + H+  (cytosol)
   Genes: ECIAI1_1561

528. sulfite reductase, alpha subunit, flavoprotein (RXN-12445)
   riboflavin + NAD(P)H + 2 H+ → reduced riboflavin + NAD(P)+  (cytosol)
   Genes: (ECIAI1_0978) or (ECIAI1_4037) or (ECIAI1_2868)

529. fused nitric oxide dioxygenase; dihydropteridine reductase 2 (RXN-14245)
   (6R)-L-erythro-6,7-dihydrobiopterin + NAD(P)H + H+ → (6R)-L-erythro-5,6,7,8-tetrahydrobiopterin + NAD(P)+  (cytosol)
   Genes: (ECIAI1_2605) or (ECIAI1_0559)

530. pyrroline-5-carboxylate reductase, NAD(P)-binding (RXN66-546)
   NAD(P)H + (3R,5S)-3-hydroxy-1-pyrroline-5-carboxylate + 2 H+ → trans-4-hydroxy-L-proline + NAD(P)+  (cytosol)
   Genes: ECIAI1_0386

531. O-6-alkylguanine-DNA:cysteine-protein methyltransferase (2.1.1.63-RXN)
   an O6-methylguanine in DNA + a [protein]-L-cysteine → a guanine in DNA + a [protein]-S-methyl-L-cysteine  (cytosol)
   Genes: (ECIAI1_1363) or (ECIAI1_2297)

532. cryptic autophosphorylating protein tyrosine kinase Etk (2.7.10.1-RXN)
   ATP + a [protein]-L-tyrosine → a [protein]-L-tyrosine phosphate + H+ + ADP  (cytosol)
   Genes: (ECIAI1_2136) or (ECIAI1_1022)

533. protein-tyrosine phosphatase (PROTEIN-TYROSINE-PHOSPHATASE-RXN)
   a [protein]-L-tyrosine phosphate + H2O → phosphate + a [protein]-L-tyrosine  (cytosol)
   Genes: (ECIAI1_2137) or (ECIAI1_1023)

534. RXN-16454
   a [protein]-L-tyrosine + 2 dioxygen → topaquinone + hydrogen peroxide + H+  (cytosol)

535. 3-hydroxybutyryl-CoA dehydrogenase (3-HYDROXYBUTYRYL-COA-DEHYDROGENASE-RXN)
   acetoacetyl-CoA + NADPH + H+ → (S)-3-hydroxybutanoyl-CoA + NADP+  (cytosol)
   Genes: ECIAI1_1395

536. exonuclease III (3.1.11.2-RXN)
   a [DNA]-3'-hydroxyl + H2O → a [DNA]-3'-hydroxyl + a 2'-deoxyribonucleoside 5'-monophosphate  (cytosol)
   Genes: ECIAI1_1810

537. cytoplasmic alpha-amylase (3.2.1.1-RXN)
   H2O + starch → maltose + glucose  (cytosol)
   Genes: (ECIAI1_2013) or (ECIAI1_3738) or (ECIAI1_2753)

538. cytoplasmic alpha-amylase (ALPHA-AMYL-RXN)
   a (1→4)-α-D-glucan + H2O → a (1→4)-α-D-glucan  (cytosol)
   Genes: (ECIAI1_2013) or (ECIAI1_3738) or (ECIAI1_2753)

539. alpha-glucosidase (MALTODEXGLUCOSID-RXN)
   a (1→4)-α-D-glucan + H2O → a (1→4)-α-D-glucan + D-glucopyranose  (cytosol)
   Genes: (ECIAI1_4078) or (ECIAI1_0403) or (ECIAI1_3830)

540. 1,4-alpha-glucan branching enzyme (RXN-7710)
   a (1→4)-α-D-glucan → starch  (cytosol)
   Genes: ECIAI1_3578

541. cytoplasmic alpha-amylase (RXN-1823)
   starch + H2O → a large-branched glucan  (cytosol)
   Genes: (ECIAI1_2013) or (ECIAI1_3738) or (ECIAI1_2753)

542. cytoplasmic alpha-amylase (RXN0-5181)
   a (1→4)-α-D-glucan + H2O → a (1→4)-α-D-glucan + maltohexaose  (cytosol)
   Genes: (ECIAI1_2013) or (ECIAI1_3738) or (ECIAI1_2753)

543. chemotaxis regulator, protein-glutamate methyltransferase (CHER-RXN)
   S-adenosyl-L-methionine + a [protein]-α-L-glutamate → S-adenosyl-L-homocysteine + a [protein]-L-glutamate-O5-methyl-ester  (cytosol)
   Genes: ECIAI1_1971

544. fused chemotaxis regulator; protein-glutamate methylesterase in two-component regulatory system with CheA (MCPMETEST-RXN)
   a [protein]-L-glutamate-O5-methyl-ester + H2O → a [protein]-α-L-glutamate + methanol + H+  (cytosol)
   Genes: ECIAI1_1970

545. dephosphorylation of isocitrate dehydrogenase enzyme (DEPHOSICITDEHASE-RXN)
   a phosphorylated isocitrate dehydrogenase + H2O → an isocitrate dehydrogenase + phosphate  (cytosol)
   Genes: ECIAI1_4237

546. isocitrate dehydrogenase kinase/phosphatase (PHOSICITDEHASE-RXN)
   an isocitrate dehydrogenase + ATP ⇌ a phosphorylated isocitrate dehydrogenase + ADP  (cytosol)
   Genes: ECIAI1_4237

547. fused deadenylyltransferase; adenylyltransferase for glutamine synthetase (GSADENYLATION-RXN)
   ATP + a [glutamine-synthetase]-L-tyrosine → a [glutamine synthetase]-O4-(5'-adenylyl)-L-tyrosine + diphosphate  (cytosol)
   Genes: ECIAI1_3200

548. fused deadenylyltransferase; adenylyltransferase for glutamine synthetase (GSDEADENYLATION-RXN)
   a [glutamine synthetase]-O4-(5'-adenylyl)-L-tyrosine + phosphate → a [glutamine-synthetase]-L-tyrosine + ADP  (cytosol)
   Genes: ECIAI1_3200

549. RNA 3'-terminal phosphate cyclase (RNA-3-PHOSPHATE-CYCLASE-RXN)
   an [RNA]-3'-ribonucleoside-3'-phosphate + ATP → an [RNA]-3'-ribonucleoside-2',3'-cyclophosphate + diphosphate + AMP  (cytosol)
   Genes: ECIAI1_3563

550. RXN-17911
   an [RNA]-3'-ribonucleoside-2',3'-cyclophosphate + H2O → an [RNA]-3'-ribonucleoside-3'-phosphate + H+  (cytosol)

551. RNA 3'-terminal phosphate cyclase (RXN-17931)
   an [RNA 3'-phosphate cyclase]-Nτ-(5'-adenylyl)-L-histidine + an [RNA]-3'-ribonucleoside-3'-phosphate + H+ → an [RNA]-3'-ribonucleoside-3'-(5'-diphosphoadenosine) + an [RNA 3'-phosphate cyclase]-L-histidine  (cytosol)
   Genes: ECIAI1_3563

552. RNA 3'-terminal phosphate cyclase (RXN-17930)
   ATP + an [RNA 3'-phosphate cyclase]-L-histidine → an [RNA 3'-phosphate cyclase]-Nτ-(5'-adenylyl)-L-histidine + diphosphate  (cytosol)
   Genes: ECIAI1_3563

553. RNA 3'-terminal phosphate cyclase (RXN-17928)
   an [RNA]-3'-ribonucleoside-3'-(5'-diphosphoadenosine) → an [RNA]-3'-ribonucleoside-2',3'-cyclophosphate + AMP + H+  (cytosol)
   Genes: ECIAI1_3563

554. anaerobic ribonucleoside-triphosphate reductase activating enzyme (RNTRACTIV-RXN)
   S-adenosyl-L-methionine + an inactive ribonucleoside triphosphate reductase + a reduced flavodoxin → an active ribonucleoside triphosphate reductase + 5'-deoxyadenosine + L-methionine + a flavodoxin semiquinone + H+  (cytosol)
   Genes: ECIAI1_4469

555. putative oxidoreductase with FAD/NAD(P)-binding domain (RXN-21798)
   2 NADH + an electron-transfer quinone + 2 a flavodoxin semiquinone + 2 H+ → 2 NAD+ + an electron-transfer quinol + 2 a reduced flavodoxin  (cytosol)
   Genes: ECIAI1_0045

556. cytochrome bd-II oxidase (RXN-20992)
   2 an electron-transfer quinol [cytosol] + 4 H+ [cytosol] + dioxygen [cytosol] → 2 an electron-transfer quinone [cytosol] + 4 H+ [extracellular] + 2 H2O [cytosol]
   Genes: (ECIAI1_1020) or (ECIAI1_1019) or (ECIAI1_3375)

557. oxidoreductase that catalyzes reoxidation of DsbA protein disulfide isomerase I (RXN-19950)
   a [disulfide-bond carrier protein] with reduced L-cysteine residues + an electron-transfer quinone → a [disulfide-bond carrier protein] carrying a disulfide bond + an electron-transfer quinol  (cytosol)
   Genes: ECIAI1_1202

558. NADPH quinone reductase (RXN0-271)
   an electron-transfer quinone + NADPH + H+ → an electron-transfer quinol + NADP+  (cytosol)
   Genes: ECIAI1_3176

559. choline dehydrogenase, a flavoprotein (RXN0-7230)
   an electron-transfer quinone + choline → an electron-transfer quinol + betaine aldehyde  (cytosol)
   Genes: ECIAI1_0308

560. ATPase, activator of (R)-hydroxyglutaryl-CoA dehydratase (RXN-19891)
   a reduced flavodoxin + an inactive (R)-2-hydroxyglutaryl-CoA dehydratase + 2 ATP + 2 H2O → a flavodoxin semiquinone + an active (R)-2-hydroxyglutaryl-CoA dehydratase + 2 ADP + 2 phosphate + 3 H+  (cytosol)
   Genes: ECIAI1_4552

561. pyruvate formate lyase activating enzyme 1 (TDCEACT-RXN)
   a [formate C acetyltransferase]-glycine + S-adenosyl-L-methionine + a reduced flavodoxin → H+ + a [formate C acetyltransferase]-glycin -2-yl radical + 5'-deoxyadenosine + L-methionine + a flavodoxin semiquinone  (cytosol)
   Genes: (ECIAI1_0942) or (ECIAI1_4602)

562. 2'-deoxycytidine 5'-triphosphate deaminase (RXN-14118)
   H+ + CTP + H2O → UTP + ammonium  (cytosol)
   Genes: ECIAI1_2141

563. CTP synthetase (RXN-14325)
   ATP + UTP + ammonium → ADP + phosphate + CTP + 2 H+  (cytosol)
   Genes: ECIAI1_2888

564. CDP-diglyceride synthase (RXN-20524)
   CTP + a 1-acyl-2-arachidonoyl-sn-glycerol 3-phosphate + H+ → a CDP-1-acyl-2-arachidonoyl-glycerol + diphosphate  (cytosol)
   Genes: ECIAI1_0174

565. anaerobic ribonucleoside-triphosphate reductase (RXN-21264)
   CTP + a reduced thioredoxin → dCTP + an oxidized thioredoxin + H2O  (cytosol)
   Genes: ECIAI1_4470

566. CDP-diglyceride synthase (RXN0-5515)
   CTP + a 2,3,4-saturated 1,2-diacyl-sn-glycerol 3-phosphate + H+ → diphosphate + a CDP-2,3,4-saturated-diacylglycerol  (cytosol)
   Genes: ECIAI1_0174

567. RXN0-7080
   CTP + 2 hydroxyl radical → 5-hydroxy-CTP + H2O  (cytosol)

568. fused tRNA nucleotidyl transferase; 2'3'-cyclic phosphodiesterase and 2'nucleotidase and phosphatase (TRNA-CYTIDYLYLTRANSFERASE-RXN)
   a tRNA precursor + 2 CTP + ATP → a tRNA containing a 3' CCA end + 3 diphosphate  (cytosol)
   Genes: ECIAI1_3204

569. anaerobic ribonucleoside-triphosphate reductase (RXN-21265)
   UTP + a reduced thioredoxin → dUTP + an oxidized thioredoxin + H2O  (cytosol)
   Genes: ECIAI1_4470

570. uridylyltransferase (RXN0-7378)
   PIIPROTEIN-CPLX + UTP → CPLX0-8568 + diphosphate  (cytosol)
   Genes: ECIAI1_0164

571. uridylyltransferase (RXN0-801)
   PROTEIN-PII2 + UTP → diphosphate + URIDYLYL-PII2  (cytosol)
   Genes: ECIAI1_0164

572. uridylyltransferase (URITRANS-RXN)
   a PII protein + UTP ⇌ a uridylylated PII protein + diphosphate  (cytosol)
   Genes: ECIAI1_0164

573. isopentenyl-adenosine A37 tRNA methylthiolase (RXN-14480)
   S-adenosyl-L-methionine + N6-(3-methylbut-2-en-1-yl)-adenosine37 in tRNA + a sulfurated + a reduced unknown two electron carrier → N6-(3-methylbut-2-en-1-yl)-2-thioadenosine37 in tRNA + an unsulfurated + 5'-deoxyadenosine + L-methionine + an oxidized unknown electron carrier + H+  (cytosol)
   Genes: ECIAI1_0645

574. D-amino acid dehydrogenase (RXN-7563)
   D-arginine + H2O + an oxidized unknown electron carrier → 5-guanidino-2-oxopentanoate + ammonium + a reduced unknown two electron carrier  (cytosol)
   Genes: ECIAI1_1206

575. isopentenyl-adenosine A37 tRNA methylthiolase (RXN0-5063)
   2 S-adenosyl-L-methionine + N6-(3-methylbut-2-en-1-yl)-adenosine37 in tRNA + a sulfurated + a reduced unknown two electron carrier → N6-(3-methylbut-2-en-1-yl)-2-(methylsulfanyl)adenosine37 in tRNA + S-adenosyl-L-homocysteine + an unsulfurated + 5'-deoxyadenosine + L-methionine + an oxidized unknown electron carrier + 2 H+  (cytosol)
   Genes: ECIAI1_0645

576. selenocysteine lyase, PLP-dependent (SELENOCYSTEINE-LYASE-RXN)
   L-selenocysteine + a reduced unknown two electron carrier → L-alanine + selenide + an oxidized unknown electron carrier + 2 H+  (cytosol)
   Genes: ECIAI1_1732

577. isopentenyl-adenosine A37 tRNA methylthiolase (RXN-14481)
   S-adenosyl-L-methionine + N6-(3-methylbut-2-en-1-yl)-2-thioadenosine37 in tRNA → N6-(3-methylbut-2-en-1-yl)-2-(methylsulfanyl)adenosine37 in tRNA + S-adenosyl-L-homocysteine + H+  (cytosol)
   Genes: ECIAI1_0645

578. phosphoglucosamine mutase (RXN-16424)
   a phosphorylated phosphoglucosamine mutase + D-glucosamine 6-phosphate ⇌ glucosamine 1,6-diphosphate + a phosphoglucosamine mutase  (cytosol)
   Genes: ECIAI1_3324

579. phosphoglucosamine mutase (RXN0-7139)
   glucosamine 1,6-diphosphate + a phosphoglucosamine mutase ⇌ α-D-glucosamine 1-phosphate + a phosphorylated phosphoglucosamine mutase  (cytosol)
   Genes: ECIAI1_3324

580. PEP-protein phosphotransferase of PTS system (enzyme I) (RXN-17354)
   phosphoenolpyruvate + a [PTS enzyme I]-L-histidine → pyruvate + a [PTS enzyme I]-Nπ-phospho-L-histidine  (cytosol)
   Genes: (ECIAI1_4156) or (ECIAI1_2474) or (ECIAI1_2937)

581. PEP-protein phosphotransferase of PTS system (enzyme I) (RXN-17355)
   an [HPr]-L-histidine + a [PTS enzyme I]-Nπ-phospho-L-histidine → a [PTS enzyme I]-L-histidine + an [HPr protein]-Nπ-phospho-L-histidine  (cytosol)
   Genes: (ECIAI1_4156) or (ECIAI1_2474) or (ECIAI1_2937)

582. lytic murein endotransglycosylase E (RXN-17391)
   a mature peptidoglycan(n) (meso-DAP containing) → a mature peptidoglycan(n) (meso-DAP containing) + GlcNAc-1,6-anhMurNAc-L-Ala-γ-D-Glu-DAP-D-Ala  (cytosol)
   Genes: (ECIAI1_2793) or (ECIAI1_1211) or (ECIAI1_3096) or (ECIAI1_0219) or (ECIAI1_2923)

583. O-6-alkylguanine-DNA:cysteine-protein methyltransferase (RXN-17824)
   an O4-methylthymine in DNA + a [protein]-L-cysteine → a thymine in DNA + a [protein]-S-methyl-L-cysteine  (cytosol)
   Genes: (ECIAI1_1363) or (ECIAI1_2297)

584. beta N-acetyl-glucosaminidase (RXN-18082)
   chitin + H2O → chitin + N-Acetyl-D-glucosamine  (cytosol)
   Genes: ECIAI1_1144

585. 3-mercaptopyruvate sulfurtransferase (RXN-18702)
   2-oxo-3-sulfanylpropanoate + a [3-mercaptopyruvate sulfurtransferase]-L-cysteine → a [3-mercaptopyruvate sulfurtransferase]-S-sulfanyl-L-cysteine + pyruvate  (cytosol)
   Genes: ECIAI1_2573

586. 3-mercaptopyruvate sulfurtransferase (RXN-18703)
   a [3-mercaptopyruvate sulfurtransferase]-S-sulfanyl-L-cysteine + a reduced thioredoxin → a [3-mercaptopyruvate sulfurtransferase]-L-cysteine + hydrogen sulfide + an oxidized thioredoxin  (cytosol)
   Genes: ECIAI1_2573

587. putative acetyl-CoA acetyltransferase (RXN-20154)
   acetyl-CoA + a [protein]-L-cysteine ⇌ a [protein] S-acetyl-L-cysteine + CoA  (cytosol)
   Genes: (ECIAI1_1397) or (ECIAI1_4038) or (ECIAI1_2419) or (ECIAI1_2954) or (ECIAI1_1489)

588. putative acetyl-CoA acetyltransferase (RXN-20155)
   a [protein] S-acetyl-L-cysteine + acetyl-CoA ⇌ acetoacetyl-CoA + a [protein]-L-cysteine  (cytosol)
   Genes: (ECIAI1_4038) or (ECIAI1_2954) or (ECIAI1_1489) or (ECIAI1_2419)

589. NADH:flavorubredoxin oxidoreductase (RXN-22001)
   NADH + 2 an oxidized flavorubredoxin → NAD+ + 2 a reduced flavorubredoxin + H+  (cytosol)
   Genes: ECIAI1_2803

590. flavorubredoxin oxidoreductase (RXN0-2721)
   2 a reduced flavorubredoxin + 2 nitric oxide + 2 H+ → 2 an oxidized flavorubredoxin + nitrous oxide + H2O  (cytosol)
   Genes: ECIAI1_2802